Drug metabolism - other enzymes in Fusobacterium nucleatum
Subsystem of 851.301 (emmamglass/Bacterial_Pathogens_GENRE_Database), a genome-scale metabolic model of Fusobacterium nucleatum. It holds 5 reactions and 4 genes.
The model file names no subsystems; reactions are grouped by the subsystem or pathway that their identifiers have in BiGG, VMH, KEGG or MetaCyc, so a group may be only a fragment of its pathway.
Gene identifiers with a prefix, such as fhw:RN87_10200, appear to be sequence matches in KEGG and can belong to other species.

1. 6-Methylthiopurine 5'-Monophosphate Ribonucleotide:Diphosphate Phospho-D-Ribosyltransferase (rxn11766_c), EC 2.4.2.8
   6-Methylmercaptopurine + PRPP <-> 6-Methylthioinosine-5'-monophosphate + PPi + H+  (cytosol)
   Genes: fhw:RN87_10200

2. 6-Thioinosine 5'-Monophosphate:Diphosphate Phospho-D-Ribosyltransferase (rxn11765_c), EC 2.4.2.8
   Mercaptopurine + PRPP <-> 6-Thioinosine 5'-monophosphate + PPi + H+  (cytosol)
   Genes: fhw:RN87_10200

3. 6-thioinosine 5'-monophosphate:NAD+ oxidoreductase (rxn11768_c), EC 1.1.1.205
   6-Thioinosine 5'-monophosphate + H2O + NAD <-> 6-Thioxanthine 5'-monophosphate + NADH + H+  (cytosol)
   Genes: fnu:FN1231

4. 6-Thioxanthine 5'-Monophosphate:L-Glutamine Amido-Ligase (Amp-Forming) (rxn11772_c), EC 6.3.5.2
   H2O + ATP + L-Glutamine + 6-Thioxanthine 5'-monophosphate <-> 6-Thioguanosine monophosphate + PPi + AMP + L-Glutamate + 3 H+  (cytosol)
   Genes: lsz:JCM16776_0247 or fhw:RN87_04575

5. 6-Thioguanosine Monophosphate:Diphosphate Phospho-D-Ribosyltransferase (rxn11773_c), EC 2.4.2.8
   Thioguanine + PRPP <-> 6-Thioguanosine monophosphate + PPi + H+  (cytosol)
   Genes: fhw:RN87_10200

Genes: fnu:FN1231, fhw:RN87_10200, lsz:JCM16776_0247, fhw:RN87_04575